One subsystem of 796_or_mb1_mdr_rdr_dp_mb2_lib_bz_fix (JorgeAEP/JorgeEspejel_MasterThesis), a genome-scale metabolic model of an organism or community that the file does not name: 3 reactions and 6 genes.
The model file names no subsystems; reactions are grouped by the subsystem or pathway that their identifiers have in BiGG, VMH, KEGG or MetaCyc, so a group may be only a fragment of its pathway.

1. B-ketoacyl synthetase (octadecanoate), EC 2.3.1.41
   Acetyl-CoA + 23 H+ + 8 Malonyl CoA + 16 NADPH -> 8 CO2 + 9 CoA + 7 H2O + 16 NADP+ + Octadecanoate (n-C18:0)  (cytosol)
   Genes: (CPMLCC_00892 and CPMLCC_00895 and CPMLCC_01321 and CPMLCC_01687) or (CPMLCC_00711 and CPMLCC_00892 and CPMLCC_00895 and CPMLCC_01687 and CPMLCC_03451)
   MetaNetX MNXR100911

2. B-ketoacyl synthetase (n-C18:1)
   Acetyl-CoA + 22 H+ + 8 Malonyl CoA + 15 NADPH -> 8 CO2 + 9 CoA + 7 H2O + 15 NADP+ + Octadecenoate (n-C18:1)  (cytosol)
   Genes: (CPMLCC_00892 and CPMLCC_00895 and CPMLCC_01321 and CPMLCC_01687) or (CPMLCC_00711 and CPMLCC_00892 and CPMLCC_00895 and CPMLCC_01687 and CPMLCC_03451)
   MetaNetX MNXR100915

3. B-ketoacyl synthetase (n-C16:1)
   Acetyl-CoA + 19 H+ + 7 Malonyl CoA + 13 NADPH -> 7 CO2 + 8 CoA + 6 H2O + Hexadecenoate (n-C16:1) + 13 NADP+  (cytosol)
   Genes: (CPMLCC_00892 and CPMLCC_00895 and CPMLCC_01321 and CPMLCC_01687) or (CPMLCC_00711 and CPMLCC_00892 and CPMLCC_00895 and CPMLCC_01687 and CPMLCC_03451)
   MetaNetX MNXR100923

Genes: CPMLCC_00892, CPMLCC_00895, CPMLCC_01321, CPMLCC_01687, CPMLCC_00711, CPMLCC_03451

Subsystem: Fatty acid synthesis